Path2Models BMID000000140290: Fatty acid degradation
Organism: Zobellia galactanivorans (strain DSM 12802 / CIP 106680 / NCIMB 13871 / Dsij)
21 reactions and 9 genes.
The model assigns no subsystems; reactions are grouped by the KEGG pathway of their KEGG reaction, so a group may be only a fragment of its pathway. Arrows are two-way because the pipeline did not curate directions.

reaction | equation | compartment | EC | gene rule | PMID
MNXR343_i: butanoyl-CoA:acetyl-CoA C-butanoyltransferase | CoA + 3-oxohexanoyl-CoA ⇌ acetyl-CoA(4-) + butanoyl-CoA | intracellular | 2.3.1.155, 2.3.1.16, 2.3.1.9 | zobellia_465 | -
MNXR341_i: Acetyl-CoA:acetyl-CoA C-acetyltransferase | CoA + acetoacetyl-CoA(4-) ⇌ 2 acetyl-CoA(4-) | intracellular | 2.3.1.16, 2.3.1.9 | zobellia_465 | -
MNXR54960_i: Butanoyl-CoA:oxygen 2-oxidoreductase | H(+) + crotonoyl-CoA(4-) + FADH2 ⇌ H(+) + butanoyl-CoA + FAD | intracellular | 1.3.3.6, 1.3.8.1, 1.3.8.7, 1.3.99.-, 1.3.99.2, 1.3.99.3 | zobellia_2370 | -
MNXR55598_i: Glutaryl-CoA:(acceptor) 2,3-oxidoreductase (decarboxylating) | H(+) + CO(2) + crotonoyl-CoA(4-) + FADH2 ⇌ 2 H(+) + glutaryl-CoA(5-) + FAD | intracellular | 1.3.8.6, 1.3.99.7 | zobellia_2173 | -
MNXR2003_i: Palmitate:CoA ligase (AMP-forming) | diphosphate(3-) + AMP + palmitoyl-CoA ⇌ palmitate + CoA + ATP | intracellular | 6.2.1.12, 6.2.1.3 | zobellia_94 | -
MNXR54961_i: Hexanoyl-CoA:(acceptor) 2,3-oxidoreductase | H(+) + FADH2 + trans-hex-2-enoyl-CoA ⇌ H(+) + hexanoyl-CoA + FAD | intracellular | 1.3.3.6, 1.3.8.1, 1.3.8.7, 1.3.8.8, 1.3.99.-, 1.3.99.13, 1.3.99.2, 1.3.99.3 | zobellia_2370 | -
MNXR54962_i: Octanoyl-CoA:oxygen 2-oxidoreductase | H(+) + octanoyl-CoA(4-) + FAD ⇌ H(+) + FADH2 + trans-oct-2-enoyl-CoA | intracellular | 1.3.3.6, 1.3.8.7, 1.3.8.8, 1.3.99.-, 1.3.99.13, 1.3.99.3 | zobellia_2370 | -
MNXR54963_i: Decanoyl-CoA:(acceptor) 2,3-oxidoreductase | H(+) + FADH2 + trans-dec-2-enoyl-CoA ⇌ H(+) + decanoyl-CoA + FAD | intracellular | 1.3.3.6, 1.3.8.7, 1.3.8.8, 1.3.99.-, 1.3.99.13, 1.3.99.3 | zobellia_2370 | -
MNXR54964_i: Lauroyl-CoA:(acceptor) 2,3-oxidoreductase | H(+) + lauroyl-CoA(4-) + FAD ⇌ H(+) + FADH2 + trans-dodec-2-enoyl-CoA(4-) | intracellular | 1.3.3.6, 1.3.8.7, 1.3.8.8, 1.3.99.-, 1.3.99.13, 1.3.99.3 | zobellia_2370 | -
MNXR54965_i: Tetradecanoyl-CoA:(acceptor) 2,3-oxidoreductase | H(+) + myristoyl-CoA(4-) + FAD ⇌ H(+) + FADH2 + trans-tetradec-2-enoyl-CoA | intracellular | 1.3.3.6, 1.3.8.7, 1.3.8.8, 1.3.8.9, 1.3.99.-, 1.3.99.13, 1.3.99.3 | zobellia_2370 | -
MNXR54966_i: Palmitoyl-CoA:oxygen 2-oxidoreductase | H(+) + palmitoyl-CoA + FAD ⇌ H(+) + FADH2 + (E)-hexadec-2-enoyl-CoA | intracellular | 1.3.3.6, 1.3.8.7, 1.3.8.8, 1.3.8.9, 1.3.99.-, 1.3.99.13, 1.3.99.3 | zobellia_2370 | -
MNXR1863_i: (S)-3-Hydroxybutanoyl-CoA hydro-lyase | H2O + crotonoyl-CoA(4-) ⇌ (S)-3-hydroxybutanoyl-CoA(4-) | intracellular | 4.2.1.-, 4.2.1.116, 4.2.1.17, 4.2.1.55 | zobellia_1877 | -
MNXR2899_i: (S)-3-Hydroxybutanoyl-CoA:NAD+ oxidoreductase | H(+) + NADH(2-) + acetoacetyl-CoA(4-) ⇌ (S)-3-hydroxybutanoyl-CoA(4-) + NAD(+) | intracellular | 1.1.1.157, 1.1.1.211, 1.1.1.35 | zobellia_96 or zobellia_4752 | -
MNXR2901_i: (S)-hydroxyhexanoyl-CoA:NAD+ oxidoreductase | H(+) + NADH(2-) + 3-oxohexanoyl-CoA ⇌ (S)-3-hydroxyhexanoyl-CoA + NAD(+) | intracellular | 1.1.1.211, 1.1.1.35 | zobellia_96 | -
MNXR2902_i: (S)-hydroxyoctanoyl-CoA:NAD+ oxidoreductase | H(+) + NADH(2-) + 3-oxooctanoyl-CoA ⇌ (S)-3-hydroxyoctanoyl-CoA + NAD(+) | intracellular | 1.1.1.211, 1.1.1.35 | zobellia_96 | -
MNXR2903_i: (S)-hydroxydecanoyl-CoA:NAD+ oxidoreductase | H(+) + NADH(2-) + 3-oxodecanoyl-CoA ⇌ (S)-3-hydroxydecanoyl-CoA + NAD(+) | intracellular | 1.1.1.211, 1.1.1.35 | zobellia_96 | -
MNXR2904_i: (S)-3-hydroxydodecanoyl-CoA:NAD+ oxidoreductase | H(+) + NADH(2-) + 3-oxolauroyl-CoA ⇌ (S)-3-hydroxylauroyl-CoA + NAD(+) | intracellular | 1.1.1.211, 1.1.1.35 | zobellia_96 | -
MNXR5765_i: primary_alcohol:NAD+ oxidoreductase | H(+) + NADH(2-) + aldehyde ⇌ NAD(+) + a primary alcohol | intracellular | 1.1.1.1, 1.1.1.71 | zobellia_4674 | -
MNXR2905_i: (S)-3-Hydroxytetradecanoyl-CoA:NAD+ oxidoreductase | H(+) + NADH(2-) + 3-oxotetradecanoyl-CoA ⇌ (S)-3-hydroxytetradecanoyl-CoA + NAD(+) | intracellular | 1.1.1.211, 1.1.1.35 | zobellia_96 | -
MNXR5569_i: Aldehyde:NAD+ oxidoreductase | H2O + aldehyde + NAD(+) ⇌ 2 H(+) + NADH(2-) + fatty acid anion | intracellular | 1.2.1.3, 1.2.1.5 | zobellia_2757 | -
MNXR2906_i: (S)-3-Hydroxyhexadecanoyl-CoA:NAD+ oxidoreductase | H(+) + NADH(2-) + 3-oxopalmitoyl-CoA(4-) ⇌ NAD(+) + (S)-3-hydroxypalmitoyl-CoA | intracellular | 1.1.1.211, 1.1.1.35 | zobellia_96 | -

Genes: zobellia_96, zobellia_4752, zobellia_465, zobellia_4674, zobellia_2173, zobellia_2757, zobellia_94, zobellia_2370, zobellia_1877